Sulfadiazine-degrading microbial community (Dengtongchu/Community_gsmm): Propanoate metabolism
Organism: an organism or community that the file does not name
21 reactions and 27 genes.
The model file names no subsystems; reactions are grouped by the subsystem or pathway that their identifiers have in BiGG, VMH, KEGG or MetaCyc, so a group may be only a fragment of its pathway.

- Dihydroxyacetone phosphate => Methylglyoxal + Phosphate in the cytosol. Methylglyoxal synthase (EC 4.2.3.3), encoded by G_XPP26721_1 or G_spontaneous.
- H+ + Methylglyoxal + NADPH => Acetol cytosol + NADP+ in the cytosol. Aldose reductase (methylglyoxal) (EC 1.1.1.-), encoded by G_XPP26084_1 or G_XPP26373_1 or G_XPP26377_1 or G_XPP27262_1 or G_XPP27346_1.
- H+ + (S)-Methylmalonyl-CoA => CO2 + Propanoyl-CoA in the cytosol. Methylmalonyl-CoA decarboxylase (EC 4.1.1.41, 4.1.1.9), no gene assigned.
- H2O + Oxaloacetate + Propanoyl-CoA => 2-Methylcitrate + CoA + H+ in the cytosol. 2-methylcitrate synthase (EC 2.3.3.5), encoded by G_XPP27176_1.
- 2-Methylcitrate => Cis-2-Methylaconitate + H2O in the cytosol. 2-methylcitrate dehydratase (EC 4.2.1.79), encoded by G_XPP27174_1.
- Cis-2-Methylaconitate + H2O <=> Methylisocitrate in the cytosol. 2-methylisocitrate dehydratase (EC 4.2.1.99), encoded by G_XPP25917_1.
- Methylisocitrate <=> Pyruvate + Succinate in the cytosol. Methylisocitrate lyase (EC 4.1.3.30), encoded by G_XPP27175_1.
- Phosphate + Propanoyl-CoA => CoA + Propanoyl phosphate in the cytosol. Phosphate acetyltransferase (EC 2.3.1.222, 2.3.1.8), encoded by G_XPP27620_1.
- H+ + Malonyl CoA + NADPH => 3-oxopropionyl-CoA + H2O + NADP+ in the cytosol. 3-oxopropionyl-CoA:NAD+ oxidoreductase, no gene assigned.
- 3-oxopropionyl-CoA + 2 H+ + NADPH => 3-Hydroxypropionyl-CoA + NADP+ in the cytosol. 3-hydroxypropionyl-CoA:NADP+ oxidoreductase (EC 1.1.1.-), no gene assigned.
- L-Lactaldehyde + NAD+ <=> H+ + Methylglyoxal + NADH in the cytosol. Alcohol dehydrogenase (L-lactaldehyde) (EC 1.1.1.21, 1.1.1.6, 1.1.1.78), encoded by G_XPB96616_1.
- H+ + Methylglyoxal + NADPH => Acetol cytosol + NADP+ in the cytosol. Aldose reductase (methylglyoxal) (EC 1.1.1.-), encoded by G_XPB92418_1 or G_XPB92685_1 or G_XPB93686_1 or G_XPB94114_1 or G_XPB94649_1 or G_XPB95302_1 or G_XPB95809_1 or G_XPB96240_1.
- H+ + NADH + Propanal <=> NAD+ + 1-Propanol in the cytosol. Alcohol dehydrogenase Propanal (EC 1.1.1.1, 1.1.1.2, 1.1.1.202, 1.1.1.21, 1.1.1.51), encoded by G_XPB94436_1 or G_XPB94442_1.
- 2-Methylcitrate => Cis-2-Methylaconitate + H2O in the cytosol. 2-methylcitrate dehydratase (EC 4.2.1.79), no gene assigned.
- Cis-2-Methylaconitate + H2O <=> Methylisocitrate in the cytosol. 2-methylisocitrate dehydratase (EC 4.2.1.99), encoded by G_XPB96584_1.
- Methylisocitrate <=> Pyruvate + Succinate in the cytosol. Methylisocitrate lyase (EC 4.1.3.30), encoded by G_XPB96251_1.
- Dihydroxyacetone phosphate => Methylglyoxal + Phosphate in the cytosol. Methylglyoxal synthase (EC 4.2.3.3), encoded by G_XPB94634_1 or G_spontaneous.
- H+ + (S)-Methylmalonyl-CoA => CO2 + Propanoyl-CoA in the cytosol. Methylmalonyl-CoA decarboxylase (EC 4.1.1.41, 4.1.1.9), no gene assigned.
- Phosphate + Propanoyl-CoA => CoA + Propanoyl phosphate in the cytosol. Phosphate acetyltransferase (EC 2.3.1.222, 2.3.1.8), encoded by G_XPB96178_1.
- H+ + Malonyl CoA + NADPH => 3-oxopropionyl-CoA + H2O + NADP+ in the cytosol. 3-oxopropionyl-CoA:NAD+ oxidoreductase, no gene assigned.
- 3-oxopropionyl-CoA + 2 H+ + NADPH => 3-Hydroxypropionyl-CoA + NADP+ in the cytosol. 3-hydroxypropionyl-CoA:NADP+ oxidoreductase (EC 1.1.1.-), no gene assigned.